Glycolysis / Gluconeogenesis in Roseobacter litoralis
Subsystem of Roseobacter-litoralis-strain-B14-M9 (27410/27410-2020-group-project-group11_-roseobacter), a genome-scale metabolic model of Roseobacter litoralis. It holds 21 reactions and 36 genes.
The model file names no subsystems; reactions are grouped by the subsystem or pathway that their identifiers have in BiGG, VMH, KEGG or MetaCyc, so a group may be only a fragment of its pathway.

reaction | equation | compartment | EC | gene rule | PMID
Enolase | D-Glycerate 2-phosphate ⇌ H2O + Phosphoenolpyruvate | cytosol | 4.2.1.11 | WP_187430364.1 | -
Pyruvate kinase | ADP + H+ + Phosphoenolpyruvate → ATP + Pyruvate | cytosol | 2.7.1.40 | WP_187428173.1 or WP_187429212.1 | -
Pyruvate dehydrogenase | CoA + NAD+ + Pyruvate → Acetyl-CoA + CO2 + NADH | cytosol | 2.3.1.12 | WP_187429654.1 or WP_187431493.1 or (WP_187429449.1 and WP_187431856.1) or (WP_187430281.1 and WP_187431493.1) or (WP_187431493.1 and WP_187431494.1 and WP_187431495.1) | -
Fructose-bisphosphate aldolase | D-Fructose 1,6-bisphosphate ⇌ Dihydroxyacetone phosphate + Glyceraldehyde 3-phosphate | cytosol | 4.1.2.13 | WP_187430092.1 or WP_187430865.1 | -
Triose-phosphate isomerase | Dihydroxyacetone phosphate ⇌ Glyceraldehyde 3-phosphate | cytosol | 5.3.1.1 | WP_187430424.1 or WP_187431302.1 | -
Fructose 6-phosphate aldolase | D-Fructose 6-phosphate ⇌ Dihydroxyacetone + Glyceraldehyde 3-phosphate | cytosol | 4.1.2 | - | -
Glyceraldehyde-3-phosphate dehydrogenase | Glyceraldehyde 3-phosphate + NAD+ + Phosphate ⇌ 3-Phospho-D-glyceroyl phosphate + H+ + NADH | cytosol | 1.2.1.59 | WP_187428835.1 or WP_187429664.1 or WP_187429665.1 | -
Glyceraldehyde-3-phosphate dehydrogenase (NAD(P)+) (phosphorylating) | 3-Phospho-D-glyceroyl phosphate + H+ + NADPH → Glyceraldehyde 3-phosphate + NADP+ + Phosphate | cytosol | 1.2.1.59 | WP_187428835.1 | -
Phosphoglycerate kinase | 3-Phospho-D-glycerate + ATP ⇌ 3-Phospho-D-glyceroyl phosphate + ADP | cytosol | 2.7.2.3 | WP_187431302.1 | -
Fructose-bisphosphatase | D-Fructose 1,6-bisphosphate + H2O → D-Fructose 6-phosphate + Phosphate | cytosol | 3.1.3.11 | WP_187428621.1 or WP_187429879.1 | -
Glucose-6-phosphate isomerase | D-Glucose 6-phosphate ⇌ D-Fructose 6-phosphate | cytosol | 5.3.1.9 | WP_187430660.1 | -
Glycine-cleavage complex | NAD+ + Dihydrolipolprotein → H+ + NADH + Lipoylprotein | cytosol | 1.8.1.4 | WP_187431856.1 | -
Hexokinase (D-glucose:ATP) | ATP + D-Glucose → ADP + D-Glucose 6-phosphate + H+ | cytosol | 2.7.1.2 | WP_187428817.1 or WP_187428823.1 or WP_187428916.1 or WP_187432293.1 | -
PEPCK re | GTP + Oxaloacetate → CO2 + GDP + Phosphoenolpyruvate | cytosol | 4.1.1.32 | WP_187429089.1 | -
Phosphoglycerate mutase | D-Glycerate 2-phosphate ⇌ 3-Phospho-D-glycerate | cytosol | 5.4.2.12 | WP_187429310.1 or WP_187429392.1 or WP_187431615.1 or WP_187431632.1 | -
1,4-alpha-glucan branching enzyme (glycogen -> bglycogen) | Glycogen → Branching glycogen | cytosol | 2.4.1.18 | WP_187428830.1 | -
Glycogen phosphorylase | Branching glycogen + Phosphate → D-Glucose 1-phosphate | cytosol | 2.4.1.1 | WP_187428831.1 | -
Glucose-1-phosphate adenylyltransferase | ATP + D-Glucose 1-phosphate + H+ → ADPglucose + Diphosphate | cytosol | 2.7.7.27 | WP_187428424.1 or WP_187428829.1 | -
Glycogen synthase (ADPGlc) | ADPglucose → ADP + Glycogen + H+ | cytosol | 2.4.1.21 | WP_187428828.1 or WP_187431986.1 | -
Glycogen phosphorylase | Glycogen + Phosphate → D-Glucose 1-phosphate | cytosol | - | WP_187428831.1 | -
Glycogen debranching enzyme (bglycogen -> glycogen) | Branching glycogen → Glycogen | cytosol | 2.4.1.18 | WP_187428827.1 | -